One subsystem of AGORA2 Fulvimarina pelagi DSM 15513, a genome-scale metabolic model of Fulvimarina pelagi DSM 15513, version 2.01: 6 reactions and 11 genes.

reaction | equation | compartment | EC | gene rule | PMID
5aizc decarboxylase | 5-amino-1-(5-phospho-D-ribosyl)imidazole-4-carboxylate + H+ -> 5-amino-1-(5-phospho-D-ribosyl)imidazole + CO2 | cytosol | 4.1.1.21 | (AUL26_RS11955 and AUL26_RS11950) or AUL26_RS11950 or AUL26_RS11955 | -
adenosine hydrolase | Adenosine + H2O -> Adenine + D-ribose | cytosol | 3.2.2.8 | AUL26_RS17175 | -
Allantoate amidinohydrolase | allantoate + H2O <-> (-)-Ureidoglycolate + Urea | cytosol | 3.5.3.4 | AUL26_RS09165 | -
Guanine Deaminase | Guanine + H2O + H+ -> Ammonium + Xanthine | cytosol | 3.5.4.3 | AUL26_RS14020 or AUL26_RS09225 | -
Xanthine phosphoribosyltransferase, reversible | Diphosphate + Xanthosine 5-phosphate <-> 5-Phospho-alpha-D-ribose 1-diphosphate + Xanthine | cytosol | 2.4.2.22, 2.4.2.8 | AUL26_RS04800 or AUL26_RS08545 | -
Xanthine:NAD+ Oxidoreductase | H2O + NAD+ + Xanthine -> H+ + NADH + Urate | cytosol | 1.17.1.4 | AUL26_RS15305 or (AUL26_RS09185 and AUL26_RS09190 and AUL26_RS09185) | -

Subsystem: Purine catabolism